One subsystem of AGORA2 Staphylococcus aureus M1083, a genome-scale metabolic model of Staphylococcus aureus M1083, version 2.01: 184 reactions and 144 genes (part 2 of 2).

reaction | equation | compartment | EC | gene rule | PMID
Glycyl-L-phenylalanine transport via ABC system | ATP [cytosol] + Glycylphenylalanine [extracellular space] + H2O [cytosol] => ADP [cytosol] + Glycylphenylalanine [cytosol] + H+ [cytosol] + phosphate [cytosol] | several | - | (WW3_RS08125 or WW3_RS08105) or (WW3_RS08130 or WW3_RS08095) or (WW3_RS08100 or WW3_RS08120) or WW3_RS15665 or (WW3_RS04910 or WW3_RS08115 or WW3_RS08110) | -
Glycyl-L-proline transport via ABC system | ATP [cytosol] + Glycylproline [extracellular space] + H2O [cytosol] => ADP [cytosol] + Glycylproline [cytosol] + H+ [cytosol] + phosphate [cytosol] | several | - | (WW3_RS08105 or WW3_RS08125) or (WW3_RS08130 or WW3_RS08095) or (WW3_RS08100 or WW3_RS08120) or WW3_RS15665 or (WW3_RS08110 or WW3_RS08115 or WW3_RS04910) | -
Glycyl-L-tyrosine transport via ABC system | ATP [cytosol] + Glycyl-L-tyrosine [extracellular space] + H2O [cytosol] => ADP [cytosol] + Glycyl-L-tyrosine [cytosol] + H+ [cytosol] + phosphate [cytosol] | several | - | (WW3_RS08105 or WW3_RS08125) or (WW3_RS08130 or WW3_RS08095) or (WW3_RS08100 or WW3_RS08120) or WW3_RS15665 or (WW3_RS08110 or WW3_RS04910 or WW3_RS08115) | -
Glycine Reversible Transport via Proton Symport | Glycine [extracellular space] + H+ [extracellular space] <=> Glycine [cytosol] + H+ [cytosol] | several | - | 1169264.3.1553_7.peg or 1169264.3.2290_7.peg | -
H2O Transport via Diffusion | H2O [extracellular space] <=> H2O [cytosol] | several | - | - | -
h2s transport (diffusion) | Hydrogen sulfide [extracellular space] <=> Hydrogen sulfide [cytosol] | several | - | - | -
Heme transport via ABC system | ATP [cytosol] + H2O [cytosol] + Protoheme [extracellular space] => ADP [cytosol] + H+ [cytosol] + Protoheme [cytosol] + phosphate [cytosol] | several | 3.6.3.41 | (WW3_RS08335 or WW3_RS14260 or WW3_RS04315) and WW3_RS14250 and WW3_RS14255 | -
Mercury (Hg+2) ABC transporter | ATP [cytosol] + H2O [cytosol] + Hg2+ [cytosol] => ADP [cytosol] + H+ [cytosol] + Hg2+ [extracellular space] + phosphate [cytosol] | several | - | WW3_RS16110 | -
Transport of L-Histidine by Y+ Transporter | L-histidine [cytosol] <=> L-histidine [extracellular space] | several | - | 1169264.3.2167_16.peg | -
L-isoleucine reversible transport via proton symport | H+ [extracellular space] + L-isoleucine [extracellular space] <=> H+ [cytosol] + L-isoleucine [cytosol] | several | - | WW3_RS10325 or WW3_RS04665 or WW3_RS05245 | -
Transport of L-Isoleucine  via Sodium Symport | L-isoleucine [extracellular space] + Sodium [extracellular space] => L-isoleucine [cytosol] + Sodium [cytosol] | several | - | 1169264.3.1263_27.peg | -
Inosine Transport in via Proton Symport, Reversible | H+ [extracellular space] + Inosine [extracellular space] <=> H+ [cytosol] + Inosine [cytosol] | several | - | WW3_RS06260 | -
Lactose transport via PEP:Pyr PTS | Lactose [extracellular space] + Phosphoenolpyruvate [cytosol] => Lactose 6-phosphate [cytosol] + Pyruvate [cytosol] | several | 2.8.3.1 | WW3_RS14325 or WW3_RS14330 or WW3_RS14325 | -
L-leucine reversible transport via proton symport | H+ [extracellular space] + L-leucine [extracellular space] <=> H+ [cytosol] + L-leucine [cytosol] | several | - | WW3_RS05245 or WW3_RS04665 or WW3_RS10325 | -
Transport of L-Leucine via Sodium Symport | L-leucine [extracellular space] + Sodium [extracellular space] => L-leucine [cytosol] + Sodium [cytosol] | several | - | 1169264.3.1263_27.peg | -
L-lysine transport out via proton antiport (cytoplasm to extracellular) | H+ [extracellular space] + L-lysine [cytosol] => H+ [cytosol] + L-lysine [extracellular space] | several | - | WW3_RS07645 | -
L-Lactate Reversible Transport via Proton Symport | H+ [extracellular space] + L-lactate [extracellular space] <=> H+ [cytosol] + L-lactate [cytosol] | several | - | WW3_RS15170 or WW3_RS04295 | -
na1[c]/malate symporter | L-malate [extracellular space] + Sodium [extracellular space] <=> L-malate [cytosol] + Sodium [cytosol] | several | - | WW3_RS16790 | -
L-malate reversible transport via proton symport | H+ [extracellular space] + L-malate [extracellular space] <=> H+ [cytosol] + L-malate [cytosol] | several | - | WW3_RS16790 | -
maltohexaose transport via ABC system | ATP [cytosol] + H2O [cytosol] + Maltohexaose [extracellular space] => ADP [cytosol] + H+ [cytosol] + Maltohexaose [cytosol] + phosphate [cytosol] | several | - | WW3_RS04805 or WW3_RS04810 or WW3_RS04795 or WW3_RS04800 | -
Maltotriose transport via ABC system | ATP [cytosol] + H2O [cytosol] + maltotriose [extracellular space] => ADP [cytosol] + H+ [cytosol] + maltotriose [cytosol] + phosphate [cytosol] | several | 3.6.3 | WW3_RS04800 and WW3_RS04805 and WW3_RS04795 and WW3_RS04810 | -
maltose transport via ABC system | ATP [cytosol] + H2O [cytosol] + Maltose [extracellular space] => ADP [cytosol] + H+ [cytosol] + Maltose [cytosol] + phosphate [cytosol] | several | 3.6.3.19 | WW3_RS04795 or WW3_RS04795 or (WW3_RS04800 and WW3_RS04805 and WW3_RS04810) | -
maltose transport via PEP:Pyr PTS | Maltose [extracellular space] + Phosphoenolpyruvate [cytosol] => Maltose 6-phosphate [cytosol] + Pyruvate [cytosol] | several | - | WW3_RS04935 and WW3_RS08565 and WW3_RS04935 and unknown gene | -
Mannose-6-phosphate transport via phosphate antiport | D-Mannose 6-phosphate [extracellular space] + 2 phosphate [cytosol] => D-Mannose 6-phosphate [cytosol] + 2 phosphate [extracellular space] | several | - | WW3_RS04835 | -
mannose transport via ABC transporter | ATP [cytosol] + H2O [cytosol] + D-Mannose [extracellular space] => ADP [cytosol] + H+ [cytosol] + D-Mannose [cytosol] + phosphate [cytosol] | several | - | - | -
D-mannose transport via PEP:Pyr PTS | D-Mannose [extracellular space] + Phosphoenolpyruvate [cytosol] => D-Mannose 6-phosphate [cytosol] + Pyruvate [cytosol] | several | - | WW3_RS16530 and unknown gene and WW3_RS16530 and WW3_RS16530 and WW3_RS08565 | -
L-methionyl-L-alanine transport via ABC system | ATP [cytosol] + H2O [cytosol] + L-methionyl-L-alanine [extracellular space] => ADP [cytosol] + H+ [cytosol] + L-methionyl-L-alanine [cytosol] + phosphate [cytosol] | several | - | (WW3_RS08125 or WW3_RS08105) or (WW3_RS08130 or WW3_RS08095) or (WW3_RS08120 or WW3_RS08100) or WW3_RS15665 or (WW3_RS08110 or WW3_RS08115 or WW3_RS04910) | -
D-methionine transport via ABC system | ATP [cytosol] + H2O [cytosol] + D-Methionine [extracellular space] => ADP [cytosol] + H+ [cytosol] + D-Methionine [cytosol] + phosphate [cytosol] | several | - | (WW3_RS05885 or WW3_RS07715) and unknown gene and (WW3_RS05880 or WW3_RS07710) | -
L-methionine S-oxide transport via ABC system | ATP [cytosol] + H2O [cytosol] + L-Methionine Sulfoxide [extracellular space] => ADP [cytosol] + H+ [cytosol] + L-Methionine Sulfoxide [cytosol] + phosphate [cytosol] | several | - | (WW3_RS05880 or WW3_RS07710) and unknown gene and (WW3_RS07715 or WW3_RS05885) | -
L-methionine R-oxide transport via ABC system | ATP [cytosol] + H2O [cytosol] + L-methionine-R-sulfoxide [extracellular space] => ADP [cytosol] + H+ [cytosol] + L-methionine-R-sulfoxide [cytosol] + phosphate [cytosol] | several | - | (WW3_RS07710 or WW3_RS05880) and unknown gene and (WW3_RS07715 or WW3_RS05885) | -
L-methionine transport via ABC system | ATP [cytosol] + H2O [cytosol] + L-methionine [extracellular space] => ADP [cytosol] + H+ [cytosol] + L-methionine [cytosol] + phosphate [cytosol] | several | - | 1169264.3.2531_28.peg or 1169264.3.2533_26.peg or 1169264.3.381_23.peg or 1169264.3.732_23.peg | -
L-methionine reversible transport via proton symport | H+ [extracellular space] + L-methionine [extracellular space] <=> H+ [cytosol] + L-methionine [cytosol] | several | - | 1169264.3.2177.peg | -
Menaquinone Secretion/ Uptake (Menaquinone 8) | Menaquinone 8 [cytosol] <=> Menaquinone 8 [extracellular space] | several | - | - | -
mannitol transport via PEP:Pyr PTS | D-Mannitol [extracellular space] + Phosphoenolpyruvate [cytosol] => D-Mannitol 1-phosphate [cytosol] + Pyruvate [cytosol] | several | - | unknown gene and WW3_RS14115 and WW3_RS08565 and WW3_RS14125 and WW3_RS14115 | -
manganese transport via ABC system | ATP [cytosol] + H2O [cytosol] + Mn2+ [extracellular space] => ADP [cytosol] + H+ [cytosol] + Mn2+ [cytosol] + phosphate [cytosol] | several | 3.6.3.35 | WW3_RS06800 and WW3_RS06805 and unknown gene and WW3_RS06810 | -
manganese transport in via proton symport | H+ [extracellular space] + Mn2+ [extracellular space] => H+ [cytosol] + Mn2+ [cytosol] | several | - | WW3_RS08670 | -
Menaquinone 7 secretion | Menaquinone 7 [cytosol] => Menaquinone 7 [extracellular space] | several | - | - | -
Nicotinic acid transport by proton symport reversible | H+ [cytosol] + Nicotinate [cytosol] <=> H+ [extracellular space] + Nicotinate [extracellular space] | several | - | - | -
sodium transport out via proton antiport | H+ [extracellular space] + Sodium [cytosol] => H+ [cytosol] + Sodium [extracellular space] | several | - | (WW3_RS15530 or WW3_RS06790 or WW3_RS08200) or (WW3_RS14840 and (WW3_RS15530 or WW3_RS06790 or WW3_RS08200)) | -
Nicotinamide transport by proton symport reversible | H+ [cytosol] + Nicotinamide [cytosol] <=> H+ [extracellular space] + Nicotinamide [extracellular space] | several | - | - | -
Transport of Ammonium ion | Ammonium [extracellular space] <=> Ammonium [cytosol] | several | 3.2.1.18 | - | -
nickel transport via ABC system | ATP [cytosol] + H2O [cytosol] + nickel [extracellular space] => ADP [cytosol] + H+ [cytosol] + nickel [cytosol] + phosphate [cytosol] | several | 3.6.3.24 | WW3_RS16805 | -
nitrate transport in via proton symport | H+ [extracellular space] + Nitrate [extracellular space] => H+ [cytosol] + Nitrate [cytosol] | several | - | WW3_RS15275 | -
nitrate transport in via nitrite antiport | Nitrite [cytosol] + Nitrate [extracellular space] => Nitrite [extracellular space] + Nitrate [cytosol] | several | - | 1169264.3.2240_15.peg | -
O2 transport in via diffusion | O2 [extracellular space] => O2 [cytosol] | several | - | - | -
Lead (Pb+2) ABC transporter | ATP [cytosol] + H2O [cytosol] + Lead [cytosol] => ADP [cytosol] + H+ [cytosol] + Lead [extracellular space] + phosphate [cytosol] | several | - | WW3_RS16110 | -
pimelate transport via diffusion, reversible | Pimelate [extracellular space] <=> Pimelate [cytosol] | several | - | - | -
phosphate transport via ABC system | ATP [cytosol] + H2O [cytosol] + phosphate [extracellular space] => ADP [cytosol] + H+ [cytosol] + 2 phosphate [cytosol] | several | 3.6.3.27 | WW3_RS10220 and WW3_RS10225 and WW3_RS10230 and WW3_RS10235 | -
PIt6b irreversible | H+ [extracellular space] + phosphate [extracellular space] => H+ [cytosol] + phosphate [cytosol] | several | - | WW3_RS06965 | -
PIt7ir | 3 Sodium [extracellular space] + phosphate [extracellular space] => 3 Sodium [cytosol] + phosphate [cytosol] | several | - | WW3_RS04270 | -
Pantothenate sodium symporter | Sodium [extracellular space] + (R)-Pantothenate [extracellular space] => Sodium [cytosol] + (R)-Pantothenate [cytosol] | several | - | 1169264.3.1799_1.peg | -
Diphosphate export via proton symport | H+ [cytosol] + Diphosphate [cytosol] => H+ [extracellular space] + Diphosphate [extracellular space] | several | - | WW3_RS06965 | -
Transport of Proline via Pat4 | L-proline [extracellular space] <=> L-proline [cytosol] | several | - | WW3_RS06520 | -
L proline transport in via proton symport | H+ [extracellular space] + L-proline [extracellular space] => H+ [cytosol] + L-proline [cytosol] | several | - | WW3_RS06520 | -
Na+/Proline-L Symporter | Sodium [extracellular space] + L-proline [extracellular space] => Sodium [cytosol] + L-proline [cytosol] | several | - | WW3_RS13105 | -
Putrescine-ABC transport | ATP [cytosol] + H2O [cytosol] + Putrescine [extracellular space] => ADP [cytosol] + H+ [cytosol] + phosphate [cytosol] + Putrescine [cytosol] | several | 3.6.3.31 | WW3_RS08650 and unknown gene and WW3_RS08645 and WW3_RS08640 and unknown genes and WW3_RS08655 | -
riboflavin transport in via proton symport reversible | H+ [extracellular space] + Riboflavin [extracellular space] <=> H+ [cytosol] + Riboflavin [cytosol] | several | - | WW3_RS10690 | -
salicin transport via PEP:Pyr PTS | Phosphoenolpyruvate [cytosol] + Salicin [extracellular space] => Pyruvate [cytosol] + Salicin 6-phosphate [cytosol] | several | - | unknown genes and WW3_RS08565 | -
D sorbitol transport via PEPPyr PTS | Phosphoenolpyruvate [cytosol] + D-glucitol [extracellular space] => Pyruvate [cytosol] + D-Sorbitol 6-phosphate [cytosol] | several | - | unknown genes and WW3_RS08565 and unknown gene | -
L-serine reversible transport via proton symport | H+ [extracellular space] + L-serine [extracellular space] <=> H+ [cytosol] + L-serine [cytosol] | several | - | WW3_RS15525 or WW3_RS11705 | -
Siroheme transport via ABC system | ATP [cytosol] + H2O [cytosol] + Siroheme [extracellular space] => ADP [cytosol] + H+ [cytosol] + phosphate [cytosol] + Siroheme [cytosol] | several | - | - | -
sulfate transport in via proton symport | H+ [extracellular space] + sulfate [extracellular space] <=> H+ [cytosol] + sulfate [cytosol] | several | - | - | -
spermidine transport via ABC system | ATP [cytosol] + H2O [cytosol] + Spermidine [extracellular space] => ADP [cytosol] + H+ [cytosol] + phosphate [cytosol] + Spermidine [cytosol] | several | 3.6.3.31 | WW3_RS08655 and unknown genes and WW3_RS08645 and WW3_RS08640 and WW3_RS08650 and unknown gene | -
succinate transport via proton symport | H+ [extracellular space] + Succinate [extracellular space] <=> H+ [cytosol] + Succinate [cytosol] | several | - | - | -
sucrose transport via PEP:Pyr PTS | Phosphoenolpyruvate [cytosol] + Sucrose [extracellular space] => Pyruvate [cytosol] + Sucrose 6-phosphate [cytosol] | several | 2.7.1.69 | WW3_RS15230 and WW3_RS08565 and unknown gene and WW3_RS15230 | -
Thymidine Transport in via Proton Symport Reversible | H+ [extracellular space] + Thymidine [extracellular space] <=> H+ [cytosol] + Thymidine [cytosol] | several | - | WW3_RS06260 | -
Thymidine Transport in via Sodium Symport | Sodium [extracellular space] + Thymidine [extracellular space] => Sodium [cytosol] + Thymidine [cytosol] | several | - | WW3_RS05280 | -
Trimethylamine N-oxide transport via proton symport, reversible | H+ [extracellular space] + Trimethylamine N-oxide [extracellular space] <=> H+ [cytosol] + Trimethylamine N-oxide [cytosol] | several | - | - | -
Trimethylamine transport via proton symport, reversible | H+ [extracellular space] + trimethylamine [extracellular space] <=> H+ [cytosol] + trimethylamine [cytosol] | several | - | - | -
trehalose transport via PEP:Pyr PTS | Phosphoenolpyruvate [cytosol] + Trehalose [extracellular space] => Pyruvate [cytosol] + alpha,alpha-Trehalose 6-phosphate [cytosol] | several | 2.7.1.69 | WW3_RS05940 and WW3_RS08565 and unknown gene and WW3_RS05940 | -
uracil transport in via proton symport | H+ [extracellular space] + uracil [extracellular space] => H+ [cytosol] + uracil [cytosol] | several | - | WW3_RS09290 | -
Urea Transport via Facilitate Diffusion | Urea [extracellular space] <=> Urea [cytosol] | several | - | WW3_RS14775 | -
Uridine Transport in via Proton Symport Reversible | H+ [extracellular space] + Uridine [extracellular space] <=> H+ [cytosol] + Uridine [cytosol] | several | - | WW3_RS06260 | -
Uridine Transport in via Sodium Symport | Sodium [extracellular space] + Uridine [extracellular space] => Sodium [cytosol] + Uridine [cytosol] | several | - | WW3_RS05280 | -
L-valine reversible transport via proton symport | H+ [extracellular space] + L-valine [extracellular space] <=> H+ [cytosol] + L-valine [cytosol] | several | - | WW3_RS05245 or WW3_RS04665 or WW3_RS10325 | -
L-Valine Transport in via Sodium Symport | Sodium [extracellular space] + L-valine [extracellular space] => Sodium [cytosol] + L-valine [cytosol] | several | - | 1169264.3.1263_27.peg | -
xanthine transport in via proton symport | H+ [extracellular space] + Xanthine [extracellular space] => H+ [cytosol] + Xanthine [cytosol] | several | - | 1169264.3.333.peg | -
zinc transport via ABC system | ATP [cytosol] + H2O [cytosol] + Zinc [extracellular space] => ADP [cytosol] + H+ [cytosol] + phosphate [cytosol] + Zinc [cytosol] | several | 3.6.3.5 | WW3_RS11025 and unknown gene and WW3_RS11020 | -
Major Facilitator (Mfs) Tcdb:2.A.18.6.3 | L-glutamate [extracellular space] + Sodium [extracellular space] => L-glutamate [cytosol] + Sodium [cytosol] | several | - | WW3_RS15060 | -
Free Diffusion | formaldehyde [extracellular space] <=> formaldehyde [cytosol] | several | - | - | -
Major Facilitator(MFS) TCDB:2.A.1.14.6 | Chloride [extracellular space] <=> Chloride [cytosol] | several | - | - | -
Adenosylcobalamin transport via ABC system | Adenosylcobalamin [extracellular space] + ATP [cytosol] + H2O [cytosol] => Adenosylcobalamin [cytosol] + ADP [cytosol] + H+ [cytosol] + phosphate [cytosol] | several | - | 1169264.3.2028_55.peg or 1169264.3.530_55.peg | -
Release of B12 by SIMPle Diffusion | Adenosylcobalamin [cytosol] => Adenosylcobalamin [extracellular space] | several | - | - | -
Cob(1)alamin transport via ABC system | ATP [cytosol] + Cob(I)alamin [extracellular space] + H2O [cytosol] => ADP [cytosol] + Cob(I)alamin [cytosol] + H+ [cytosol] + phosphate [cytosol] | several | 3.6.3.33 | - | -
Cobalamin secretion | Cob(I)alamin [cytosol] => Cob(I)alamin [extracellular space] | several | - | - | -
Copper transport via ABC system | ATP [cytosol] + Cu2+ [extracellular space] + H2O [cytosol] => ADP [cytosol] + Cu2+ [cytosol] + H+ [cytosol] + phosphate [cytosol] | several | 3.6.3.4 | WW3_RS16110 | -
Copper export via ATPase | ATP [cytosol] + Cu2+ [cytosol] + H2O [cytosol] => ADP [cytosol] + Cu2+ [extracellular space] + H+ [cytosol] + phosphate [cytosol] | several | 3.6.3, 3.6.3.4 | WW3_RS16110 | -
H+/K+ Gastric/Non-Gastric P-ATPase And ABC ATPase | ATP [cytosol] + H2O [cytosol] + potassium [extracellular space] => ADP [cytosol] + H+ [extracellular space] + potassium [cytosol] + phosphate [cytosol] | several | 3.6.3.10, 3.6.3.12 | WW3_RS04140 or WW3_RS04135 or WW3_RS04145 | -
potassium transport via uniport reversible (facilitated diffusion) | potassium [extracellular space] <=> potassium [cytosol] | several | - | - | -
potassium proton antiporter irreversible | H+ [extracellular space] + potassium [cytosol] => H+ [cytosol] + potassium [extracellular space] | several | - | WW3_RS08585 | -
ammonium transport out via K+ antiport | potassium [cytosol] + Ammonium [extracellular space] => potassium [extracellular space] + Ammonium [cytosol] | several | - | WW3_RS13685 | -
magnesium transport via ABC system | ATP [cytosol] + H2O [cytosol] + magnesium [extracellular space] => ADP [cytosol] + H+ [cytosol] + magnesium [cytosol] + phosphate [cytosol] | several | 3.6.3.2 | - | -
magnesium transport in/out via permease (no H+) | magnesium [cytosol] <=> magnesium [extracellular space] | several | - | WW3_RS15070 or WW3_RS15225 | -
D-ribose transport out via ABC system | ATP [cytosol] + H2O [cytosol] + D-ribose [cytosol] => ADP [cytosol] + H+ [cytosol] + phosphate [cytosol] + D-ribose [extracellular space] | several | - | unknown genes and WW3_RS05070 | -
D-ribose transport via ABC system | ATP [cytosol] + H2O [cytosol] + D-ribose [extracellular space] => ADP [cytosol] + H+ [cytosol] + phosphate [cytosol] + D-ribose [cytosol] | several | 3.6.3.17 | (unknown gene and WW3_RS05070 and unknown genes or WW3_RS05075 | -
thiamine transport via ABC system | ATP [cytosol] + H2O [cytosol] + Thiamin [extracellular space] => ADP [cytosol] + H+ [cytosol] + phosphate [cytosol] + Thiamin [cytosol] | several | - | - | -
Thiamine export via diffusion | Thiamin [cytosol] => Thiamin [extracellular space] | several | - | - | -

Subsystem: Transport, extracellular